One subsystem of 1261057.4 (emmamglass/Gardnerella_Pangenome), a genome-scale metabolic model of Gardnerella vaginalis JCP7275: 9 reactions and 9 genes.
The model file names no subsystems; reactions are grouped by the subsystem or pathway that their identifiers have in BiGG, VMH, KEGG or MetaCyc, so a group may be only a fragment of its pathway.
The model names genes by KEGG entries, such as gvh:HMPREF9231_0746. These are probably homologs, not this organism's own genes.

1. GALU, EC 2.7.7.9
   UTP + Glucose-1-phosphate <=> UDP-glucose + PPi  (cytosol)
   Genes: gvh:HMPREF9231_0746

2. Pectin pectylhydrolase, EC 3.1.1.11
   Pectin + H2O <=> Methanol + Pectate  (cytosol)
   Genes: rup:DTQ70_21470

3. 2-Dehydro-3-Deoxy-D-Pentonate Glycolaldehyde-Lyase (Pyruvate-Forming), EC 4.1.2.28
   2-Dehydro-3-deoxy-D-xylonate <=> Pyruvate + Glycolaldehyde  (cytosol)
   Genes: gvh:HMPREF9231_0874 or cmr:Cycma_0383

4. ATP:D-ribulose 5-phosphotransferase, EC 2.7.1.16
   alpha-D-Ribulose + ATP <=> ADP + H+ + D-Ribulose5-phosphate  (cytosol)
   Genes: lpl:lp_3556

5. L-Arabinose aldose-ketose-isomerase, EC 5.3.1.4
   alpha-L-Arabinose <=> L-Ribulose  (cytosol)
   Genes: gvh:HMPREF9231_1181

6. ATP:L-ribulose 5-phosphotransferase, EC 2.7.1.16
   L-Ribulose + ATP <=> L-ribulose-5-phosphate + ADP + H+  (cytosol)
   Genes: lpl:lp_3556

7. L-ribulose-5-phosphate 4-epimerase, EC 5.1.3.4
   L-ribulose-5-phosphate <=> D-Xylulose5-phosphate  (cytosol)
   Genes: gvh:HMPREF9231_1182

8. Xylulokinase, EC 2.7.1.17
   D-Lyxulose + ATP <=> ADP + H+ + D-Xylulose5-phosphate  (cytosol)
   Genes: bgx:ESN35_08215

9. D-xylose aldose-ketose-isomerase, EC 5.3.1.5
   alpha-D-Xylose <=> D-Lyxulose  (cytosol)
   Genes: bad:BAD_0422

Genes: gvh:HMPREF9231_1182, gvh:HMPREF9231_0746, rup:DTQ70_21470, gvh:HMPREF9231_0874, cmr:Cycma_0383, bgx:ESN35_08215, lpl:lp_3556, gvh:HMPREF9231_1181, bad:BAD_0422

Subsystem: Pentose and glucuronate interconversions